682148.3 (emmamglass/bacterialvaginosis_interactions): Lysine biosynthesis
Organism: Gardnerella vaginalis 5-1
4 reactions and 6 genes.
The model file names no subsystems; reactions are grouped by the subsystem or pathway that their identifiers have in BiGG, VMH, KEGG or MetaCyc, so a group may be only a fragment of its pathway.
The model names genes by KEGG entries, such as stv:V470_09210. These are probably homologs, not this organism's own genes.

1. N-Succinyl-LL-2,6-diaminoheptanedioate amidohydrolase (rxn01973_c), EC 3.5.1.18
   N-Succinyl-L-2,6-diaminopimelate + H2O <=> Succinate + LL-2,6-Diaminopimelate  (cytosol)
   Genes: stv:V470_09210

2. Acetyl-L,L-diaminopimelate aminotransferase (rxn03086_c), EC 2.6.1.-
   N-acetyl-LL-2,6-diaminopimelate + 2-Oxoglutarate <=> L-2-Acetamido-6-oxopimelate + L-Glutamate  (cytosol)
   Genes: ppy:PPE_03297

3. Udp-N-Acetylmuramoyl-L-Alanyl-D-Glutamate:(L)-Meso-2,6-Diaminoheptanedioate Gamma-Ligase (Adp-Forming) (rxn02011_c), EC 6.3.2.13
   meso-2,6-Diaminopimelate + ATP + UDP-N-acetylmuramoyl-L-alanyl-D-glutamate => UDP-N-acetylmuramoyl-L-alanyl-D-gamma-glutamyl-meso-2-6-diaminopimelate + ADP + Phosphate + H+  (cytosol)
   Genes: sclf:BB341_21610 or blo:BL1356

4. UDP-N-acetylmuramoyl-L-alanyl-D-glutamyl-meso-2,6-diaminopimeloyl-D-alanyl-D-alanine synthetase (rxn13914_c), EC 6.3.2.10, 6.3.2.15
   Ala-Ala + UDP-N-acetylmuramoyl-L-alanyl-D-gamma-glutamyl-meso-2-6-diaminopimelate + ATP <=> UDP-N-acetylmuramoyl-L-alanyl-D-glutamyl-6-carboxy-L-lysyl-D-alanyl- D-alanine + ADP + Phosphate + H+  (cytosol)
   Genes: gva:HMPREF0424_1105 or slac:SKTS_14590

Genes: stv:V470_09210, gva:HMPREF0424_1105, slac:SKTS_14590, ppy:PPE_03297, sclf:BB341_21610, blo:BL1356